One subsystem of Published model iRC1080, a genome-scale metabolic model of an organism that the file does not name: 1 reaction and 3 genes.
The model file names no subsystems; reactions are grouped by the subsystem or pathway that their identifiers have in BiGG, VMH, KEGG or MetaCyc, so a group may be only a fragment of its pathway.

1. Lactoylglutathione lyase, EC 4.4.1.5
   Reduced glutathione + Methylglyoxal -> (R)-S-Lactoylglutathione  (cytosol)
   Genes: CRv4_Au5.s10.g960.t2 or CRv4_Au5.s16.g6617.t1 or CRv4_Au5.s4.g11595.t1

Subsystem: Methylglyoxal Metabolism